One subsystem of Lactobacillus nagelii DSM 13675 (Tjmoutinho/Lactobacillus), a genome-scale metabolic model of Liquorilactobacillus nagelii DSM 13675: 4 reactions and 5 genes.
The model file names no subsystems; reactions are grouped by the subsystem or pathway that their identifiers have in BiGG, VMH, KEGG or MetaCyc, so a group may be only a fragment of its pathway.

reaction | equation | compartment | EC | gene rule | PMID
Palmitoyl-CoA:retinol O-acyltransferase | Palmitoyl-CoA + Retinol <=> CoA + Retinol palmitate | cytosol | 2.3.1.76 | 1122150_._3_._peg_._2056 | -
Acyl-CoA:retinol O-acyltransferase | Retinol + Acyl-CoA <=> CoA + H+ + Retinyl ester | cytosol | 2.3.1.76 | 1122150_._3_._peg_._2056 | -
Retinol:NAD+ oxidoreductase | NAD + Retinol <=> NADH + H+ + Retinal | cytosol | 1.1.1.1, 1.1.1.105 | 1122150_._3_._peg_._1058 or 1122150_._3_._peg_._1799 or 1122150_._3_._peg_._663 or 1122150_._3_._peg_._710 | -
Palmitoyl-CoA:retinol O-acyltransferase | Palmitoyl-CoA + 11-cis-Retinol <=> CoA + 11-cis-Retinyl palmitate | cytosol | 2.3.1.76 | 1122150_._3_._peg_._2056 | -

Subsystem: Retinol metabolism